Bile acid metabolism in Enterococcus faecium 9830512 2
Subsystem of AGORA2 Enterococcus faecium 9830512 2, a genome-scale metabolic model of Enterococcus faecium 9830512 2, version 2.01. It holds 4 reactions and 2 genes.

reaction | equation | compartment | EC | gene rule | PMID
GCDCHOLBHSe: Glycochenodeoxycholate hydrolysis by bile salt hydrolase (EC 3.5.1.24) | glycochenodeoxycholate + H2O => chenodeoxycholate + Glycine + H+ | extracellular space | - | 1157435.3.1514.peg or 1157435.3.998.peg | -
GCHOLBHSe: Glycocholate hydrolysis by bile salt hydrolase (EC 3.5.1.24) | glycocholate + H2O => Cholate + Glycine + H+ | extracellular space | - | 1157435.3.1514.peg or 1157435.3.998.peg | -
TCDCHOLBHSe: Taurochenodeoxycholate hydrolysis by bile salt hydrolase (EC 3.5.1.24, EC 3.5.1.74) | H2O + taurochenodeoxycholate => chenodeoxycholate + H+ + Taurine | extracellular space | - | 1157435.3.1514.peg or 1157435.3.998.peg | -
TCHOLBHSe: Taurocholate hydrolysis by bile salt hydrolase (EC 3.5.1.24) | H2O + taurocholate => Cholate + H+ + Taurine | extracellular space | - | 1157435.3.1514.peg or 1157435.3.998.peg | -